Terpenoid backbone biosynthesis in Lactobacillus johnsonii
Subsystem of Lactobacillus johnsonii strain UBA1155 (Tjmoutinho/Lactobacillus), a genome-scale metabolic model of Lactobacillus johnsonii. It holds 9 reactions and 9 genes.
The model file names no subsystems; reactions are grouped by the subsystem or pathway that their identifiers have in BiGG, VMH, KEGG or MetaCyc, so a group may be only a fragment of its pathway.

reaction | equation | compartment | EC | gene rule | PMID
rxn01607_c: ATP:(R)-mevalonate 5-phosphotransferase | ATP + Mevalonic acid ⇌ ADP + H+ + 5-phosphomevalonate | cytosol | 2.7.1.36 | 33959_._345_._peg_._1598 or 33959_._345_._peg_._1685 | -
rxn02322_c: ATP:(R)-5-phosphomevalonate phosphotransferase | ATP + H+ + 5-phosphomevalonate ⇌ ADP + 5-diphosphomevalonate | cytosol | 2.7.4.2 | 33959_._345_._peg_._1600 | -
rxn00829_c: ATP:(R)-5-diphosphomevalonate carboxy-lyase (adding ATP; isopentenyl-diphosphate-forming) | ATP + 5-diphosphomevalonate → ADP + Phosphate + CO2 + Isopentenyldiphosphate | cytosol | 4.1.1.33 | 33959_._345_._peg_._1599 | -
rxn01486_c: trans,trans-Farnesyl-diphosphate:isopentenyl-diphosphate farnesyltranstransferase | Isopentenyldiphosphate + Farnesyldiphosphate → PPi + H+ + Geranylgeranyl diphosphate | cytosol | 2.5.1.29 | 33959_._345_._peg_._1034 | -
rxn00830_c: Isopentenyl-diphosphate delta3-delta2-isomerase | Isopentenyldiphosphate ⇌ DMAPP | cytosol | 5.3.3.2 | 33959_._345_._peg_._1601 | -
rxn01213_c: Dimethylallyl-diphosphate:isopentenyl-diphosphate | Isopentenyldiphosphate + DMAPP → PPi + H+ + Geranyldiphosphate | cytosol | 2.5.1.1 | 33959_._345_._peg_._897 | -
rxn01466_c: Geranyl-diphosphate:isopentenyl-diphosphate geranyltrans-transferase | Isopentenyldiphosphate + Geranyldiphosphate → PPi + H+ + Farnesyldiphosphate | cytosol | 2.5.1.10 | 33959_._345_._peg_._897 or 33959_._345_._peg_._897 | -
rxn09345_c: Undecaprenyl diphosphate synthase | 8 Isopentenyldiphosphate + Farnesyldiphosphate ⇌ 8 PPi + 8 H+ + Bactoprenyl diphosphate | cytosol | 2.5.1.31 | 33959_._345_._peg_._1334 | -
rxn01500_c: (R)-Mevalonate:NAD+ oxidoreductase (CoA-acetylating) | 2 NAD + CoA + Mevalonic acid ⇌ 2 NADH + 2 H+ + HMG-CoA | cytosol | 1.1.1.88 | 33959_._345_._peg_._743 | -

Genes: 33959_._345_._peg_._1034, 33959_._345_._peg_._1601, 33959_._345_._peg_._1599, 33959_._345_._peg_._1598, 33959_._345_._peg_._1685, 33959_._345_._peg_._743, 33959_._345_._peg_._897, 33959_._345_._peg_._1600, 33959_._345_._peg_._1334